Model Exported from COBRA Toolbox (emilpaulitz/PCM): Pyrimidine metabolism
Organism: an organism or community that the file does not name
31 reactions and 9 genes.

1. 5,6-Dihydrouracil:NADP+ oxidoreductase (R00978), EC 1.3.1.2
   NADP+ + 5,6-Dihydrouracil ⇌ NADPH + H+, proton + Uracil  (chloroplast)
   Genes: At3g17810

2. ATP:dTDP phosphotransferase (R02093), EC 2.7.4.6
   Adenosine 5-triphosphate + H+, proton + dTDP ⇌ Adenosine 5-diphosphate + dTTP  (chloroplast)
   Genes: At4g11010 or At4g23900 or At5g63310

3. ATP:UMP phosphotransferase (R00158), EC 2.7.4.14, 2.7.4.22
   Adenosine 5-triphosphate + Uridine 5-phosphate ⇌ Adenosine 5-diphosphate + Uridine diphosphate  (chloroplast)
   Genes: At3g18680

4. ATP:dCDP phosphotransferase (R02326), EC 2.7.4.6
   Adenosine 5-triphosphate + H+, proton + dCDP ⇌ Adenosine 5-diphosphate + dCTP  (chloroplast)
   Genes: At4g11010 or At4g23900 or At5g63310

5. ATP:dUDP phosphotransferase (R02331), EC 2.7.4.6
   Adenosine 5-triphosphate + dUDP ⇌ Adenosine 5-diphosphate + dUTP  (chloroplast)
   Genes: At4g11010 or At4g23900 or At5g63310

6. ATP:CMP phosphotransferase (R00512), EC 2.7.4.14, 2.7.4.25
   Adenosine 5-triphosphate + Cytidine 5-monophosphate ⇌ Adenosine 5-diphosphate + CDP  (chloroplast)
   Note: Imported from aragem model, gpr from Uniprot

7. ATP:CDP phosphotransferase (R00570), EC 2.7.4.6
   Adenosine 5-triphosphate + CDP → Adenosine 5-diphosphate + Cytidine triphosphate  (chloroplast)
   Genes: ATSus_1_5G61830

8. 2'-deoxycytidine diphosphate:oxidized-thioredoxin 2'-oxidoreductase (R02024), EC 1.17.4.1
   3 H+, proton + CDP + Thioredoxin → H2O, water + dCDP + Thioredoxin disulfide  (chloroplast)
   Note: Evidence and GPR from Uniprot or BRENDA

9. cytidine-5'-monophosphate phosphohydrolase (R00511), EC 3.1.3.5, 3.1.3.91
   H2O, water + Cytidine 5-monophosphate → Orthophosphate + Cytidine  (chloroplast)
   Note: Evidence and GPR from Uniprot or BRENDA

10. ATP:cytidine 5'-phosphotransferase (R00513), EC 2.7.1.213, 2.7.1.48
   Adenosine 5-triphosphate + Cytidine → Adenosine 5-diphosphate + Cytidine 5-monophosphate + H+, proton  (chloroplast)
   Genes: At3g27190 or At5g40870
   Note: Imported from aragem model, gpr from Uniprot

11. ATP:dTMP phosphotransferase (R02094), EC 2.7.4.12, 2.7.4.9
   Adenosine 5-triphosphate + H+, proton + dTMP → Adenosine 5-diphosphate + dTDP  (chloroplast)
   Note: Imported from aragem model, gpr from Uniprot

12. ATP:deoxyuridine 5'-phosphotransferase (R02099), EC 2.7.1.145, 2.7.1.21
   Adenosine 5-triphosphate + H+, proton + Deoxyuridine → Adenosine 5-diphosphate + dUMP  (chloroplast)
   Note: Imported from aragem model, gpr from Uniprot

13. 5,10-methylenetetrahydrofolate,NADPH:dUMP C-methyltransferase (R06613), EC 2.1.1.148
   NADPH + H+, proton + 5,10-Methylenetetrahydrofolate + dUMP → NADP+ + 5,6,7,8-Tetrahydrofolate + dTMP  (chloroplast)
   Note: Evidence and GPR from Uniprot or BRENDA

14. dUTP nucleotidohydrolase (R02100), EC 3.6.1.23
   H2O, water + H+, proton + dUTP → Diphosphate, Pyrophosphate + dUMP  (chloroplast)
   Note: Evidence and GPR from Uniprot or BRENDA

15. UMP:diphosphate phospho-alpha-D-ribosyltransferase (R00966), EC 2.4.2.9
   Diphosphate, Pyrophosphate + Uridine 5-phosphate ⇌ Uracil + 5-Phosphoribosyl 1-pyrophosphate  (chloroplast)
   Genes: At3g53900

16. uracil hydro-lyase (adding D-ribose 5-phosphate;pseudouridine-5'-phosphate-forming) (R01055), EC 4.2.1.70
   2 H+, proton + Uracil + D-Ribose 5-phosphate ⇌ H2O, water + Pseudouridine 5'-phosphate  (chloroplast)
   Note: Evidence and GPR from Uniprot or BRENDA

17. uridine 5'-monophosphate phosphohydrolase (R00963), EC 3.1.3.5
   H2O, water + Uridine 5-phosphate → Orthophosphate + Uridine  (chloroplast)
   Note: Evidence and GPR from Uniprot or BRENDA

18. ATP:uridine 5'-phosphotransferase (R00964), EC 2.7.1.213, 2.7.1.48
   Adenosine 5-triphosphate + Uridine → Adenosine 5-diphosphate + H+, proton + Uridine 5-phosphate  (chloroplast)
   Genes: At3g27190 or At5g40870
   Note: Imported from aragem model, gpr from Uniprot

19. 3-ureidopropanoate amidohydrolase (R00905), EC 3.5.1.6
   H2O, water + H+, proton + 3-Ureidopropionate → CO2, carbon dioxide + Ammonia + beta-Alanine  (chloroplast)
   Note: Evidence and GPR from Uniprot or BRENDA

20. cytidine aminohydrolase (R01878), EC 3.5.4.5
   H2O, water + H+, proton + Cytidine → Ammonia + Uridine  (chloroplast)
   Note: Evidence and GPR from Uniprot or BRENDA

21. GTP:uridine 5'-phosphotransferase (R00968), EC 2.7.1.48
   Guanosine triphosphate + Uridine → Guanosine diphosphate + H+, proton + Uridine 5-phosphate  (chloroplast)
   Genes: At3g27190 or At5g40870
   Note: Imported from aragem model, gpr from Uniprot

22. UTP:formate 2'-oxidoreductase (R11635), EC 1.1.98.6
   Formate + Uridine triphosphate + H+, proton → H2O, water + CO2, carbon dioxide + dUTP  (chloroplast)
   Note: Evidence and GPR from Uniprot or BRENDA

23. dUTP nucleotidohydrolase (R02330), EC 3.6.1.39
   H2O, water + dUTP → Orthophosphate + H+, proton + dUDP  (chloroplast)
   Note: Evidence and GPR from Uniprot or BRENDA

24. ATP:pseudouridine 5'-phosphotransferase (R03315), EC 2.7.1.83
   Adenosine 5-triphosphate + H+, proton + Pseudouridine → Adenosine 5-diphosphate + Pseudouridine 5'-phosphate  (chloroplast)
   Note: Evidence and GPR from Uniprot or BRENDA

25. deoxycytidine aminohydrolase (R02485), EC 3.5.4.5
   H2O, water + H+, proton + Deoxycytidine → Ammonia + Deoxyuridine  (chloroplast)
   Note: Evidence and GPR from Uniprot or BRENDA

26. dCMP aminohydrolase (R01663), EC 3.5.4.12
   H2O, water + H+, proton + dCMP → Ammonia + dUMP  (chloroplast)
   Note: Evidence and GPR from Uniprot or BRENDA

27. 5,6-dihydrouracil amidohydrolase (R02269), EC 3.5.2.2
   H2O, water + 5,6-Dihydrouracil ⇌ 3-Ureidopropionate  (chloroplast)
   Note: Evidence and GPR from Uniprot or BRENDA

28. dCTP aminohydrolase (R02325), EC 3.5.4.13
   H2O, water + dCTP → Ammonia + 3 H+, proton + dUTP  (chloroplast)
   Note: Evidence and GPR from Uniprot or BRENDA

29. GTP:cytidine 5'-phosphotransferase (R00517), EC 2.7.1.48
   Guanosine triphosphate + Cytidine → Guanosine diphosphate + Cytidine 5-monophosphate + H+, proton  (chloroplast)
   Genes: At3g27190 or At5g40870
   Note: Imported from aragem model, gpr from Uniprot

30. ATP:UDP phosphotransferase (R00156), EC 2.7.4.6
   Adenosine 5-triphosphate + Uridine diphosphate → Adenosine 5-diphosphate + Uridine triphosphate  (chloroplast)
   Genes: ATSus_1_5G61830

31. 2'-deoxyuridine 5'-diphosphate:oxidized-thioredoxin 2'-oxidoreductase (R02018), EC 1.17.4.1
   Uridine diphosphate + Thioredoxin → H2O, water + dUDP + Thioredoxin disulfide  (chloroplast)
   Note: Evidence and GPR from Uniprot or BRENDA

Genes: ATSus_1_5G61830, At3g18680, At3g27190, At5g40870, At4g11010, At4g23900, At5g63310, At3g53900, At3g17810